SRR9222049.asm1 (Gibbons-Lab/2021_microbiome_course_data): Thiamine metabolism
Organism: an organism or community that the file does not name
3 reactions and 1 gene.
The model file names no subsystems; reactions are grouped by the subsystem or pathway that their identifiers have in BiGG, VMH, KEGG or MetaCyc, so a group may be only a fragment of its pathway.

- H2O + Thiamin monophosphate → Phosphate + Thiamin in the cytosol. Thiamin phosphatase (EC 3.1.3.2), no gene assigned.
- ATP + Thiamin → AMP + H+ + Thiamine diphosphate in the cytosol. Thiamine diphosphokinase (EC 2.7.6.2), encoded by k141_30_105.
- H2O + Thiamin → 4-Amino-5-hydroxymethyl-2-methylpyrimidine + 4-Methyl-5-(2-hydroxyethyl)-thiazole + H+ in the cytosol. Thiaminase (EC 3.5.99.2), no gene assigned.